536232.3 (emmamglass/PATHGENN): Transport
Organism: Clostridium botulinum A2 str. Kyoto
35 reactions.
The model file names no subsystems; reactions are grouped by the subsystem or pathway that their identifiers have in BiGG, VMH, KEGG or MetaCyc, so a group may be only a fragment of its pathway.

1. Hypoxanthine transport (periplasm)
   HYXN [extracellular] → HYXN [cytosol]

2. Pantothenate transport via diffusion (extracellular to periplasm)
   PAN [extracellular] → PAN [cytosol]

3. L-isoleucine transport via diffusion (extracellular to periplasm)
   L-Isoleucine [extracellular] → L-Isoleucine [cytosol]

4. L-arginine transport via diffusion
   L-Arginine [extracellular] → L-Arginine [cytosol]

5. calcium (Ca+2) transport via diffusion (extracellular to periplasm)
   Ca2+ [extracellular] → Ca2+ [cytosol]

6. L-Leucine Transport In Via Sodium Symport
   Na+ [extracellular] + L-Leucine [extracellular] → L-Leucine [cytosol] + Na+ [cytosol]

7. Trans-Rxnavi-26433.Ce.Brachyexp.2-Deoxyribose_2-Deoxyribose
   Thyminose [extracellular] → Thyminose [cytosol]

8. chloride (Cl-1) transport via diffusion (extracellular to periplasm)
   Cl- [extracellular] → Cl- [cytosol]

9. magnesium transport in/out via permease (no H+), EC 1.A.35.-.-
   Mg [extracellular] → Mg [cytosol]

10. Nicotinamide acid uptake
   Nicotinamide [extracellular] → Nicotinamide [cytosol]

11. manganese transport in via permease (no H+)
   Mn2+ [extracellular] → Mn2+ [cytosol]

12. -
   L-Glutamate [extracellular] + L-Proline [extracellular] → L-Glutamate [cytosol] + L-Proline [cytosol]

13. L-methionine transport via diffusion (extracellular to periplasm)
   L-Methionine [extracellular] → L-Methionine [cytosol]

14. Folate Transport (Plasma Membrane)
   Folate [extracellular] → Folate [cytosol]

15. Vitamin B6 Transport (Plasma Membrane)
   Pyridoxol [extracellular] → Pyridoxol [cytosol]

16. Trans-Rxnbwi-115362.Ce.Maizeexp.Lys_Lys
   L-Lysine [extracellular] → L-Lysine [cytosol]

17. L-leucine transport via diffusion (extracellular to periplasm)
   L-Leucine [extracellular] → L-Leucine [cytosol]

18. L-cysteine transport via diffusion (extracellular to periplasm)
   L-Cysteine [extracellular] → L-Cysteine [cytosol]

19. tryptophan uptake
   L-Tryptophan [extracellular] → L-Tryptophan [cytosol]

20. L-histidine transport via diffusion (extracellular to periplasm)
   L-Histidine [extracellular] → L-Histidine [cytosol]

21. Trans-Rxnbwi-115362.Ce.Maizeexp.Val_Val
   L-Valine [extracellular] → L-Valine [cytosol]

22. Potassium uptake, EC 1.A.1.-.-
   K+ [extracellular] → K+ [cytosol]

23. L-tyrosine transport via diffusion (extracellular to periplasm)
   L-Tyrosine [extracellular] → L-Tyrosine [cytosol]

24. cobalt (Co+2) transport via diffusion (extracellular to periplasm)
   Co2+ [extracellular] → Co2+ [cytosol]

25. phosphate transport via diffusion (extracellular to periplasm)
   Phosphate [extracellular] → Phosphate [cytosol]

26. TRANS-RXN0-240.cp
   BIOT [extracellular] → BIOT [cytosol]

27. Riboflavin permease
   Riboflavin [extracellular] → Riboflavin [cytosol]

28. Trans-Rxnbwi-115362.Ce.Maizeexp.Gly_Gly
   Glycine [extracellular] → Glycine [cytosol]

29. L-serine via sodium symport (periplasm)
   L-Serine [extracellular] + Na+ [extracellular] → L-Serine [cytosol] + Na+ [cytosol]

30. L-glutamine transport via diffusion (extracellular to periplasm)
   L-Glutamine [extracellular] → L-Glutamine [cytosol]

31. L-threonine transport via diffusion (extracellular to periplasm)
   L-Threonine [extracellular] → L-Threonine [cytosol]

32. Alanine-Sodium Symporter
   L-Alanine [extracellular] + Na+ [extracellular] → L-Alanine [cytosol] + Na+ [cytosol]

33. Trans-Rxnbwi-115362.Ce.Maizeexp.Asn_Asn
   L-Asparagine [extracellular] → L-Asparagine [cytosol]

34. L-phenylalanine transport via diffusion (extracellular to periplasm)
   L-Phenylalanine [extracellular] → L-Phenylalanine [cytosol]

35. glucose transport via diffusion (extracellular to periplasm)
   D-Glucose [extracellular] → D-Glucose [cytosol]